AGORA2 Klebsiella pneumoniae subsp pneumoniae 12 3578: Xylene degradation
Organism: Klebsiella pneumoniae subsp pneumoniae 12 3578
3 reactions and 2 genes.
Reactions are grouped by the subsystem they have in other AGORA2 strains.

1. 2-Methylbenzaldehyde: NADP+ Oxidoreductase
   2-Methylbenzaldehyde + Water + Nicotinamide adenine dinucleotide phosphate <=> 2-Methylbenzoic acid + 2 proton + Nicotinamide adenine dinucleotide phosphate - reduced  (cytoplasm)
   Genes: WP_017899783.1

2. 2-Hydroxy-6-oxo-7-methylocta-2,4-dienoate acylhydrolase
   2-Hydroxy-6-oxo-7-methylocta-2,4-dienoate + Water <=> proton + Isobutyrate, 2-Methylpropanoate + 2-Oxopent-4-enoate  (cytoplasm)
   Genes: J175_RS0105505

3. 2-hydroxymuconic semi-aldehyde (m-xylene)
   Acetate + proton + 2-Oxopent-4-enoate <=> 2-Hydroxy-6-oxo-hept-2,4-dienoate + Water  (cytoplasm)
   Genes: J175_RS0105505